Cardiolipin Biosynthesis CL(i-14:0/i-16:0/a-17:0/22:0) (PW603673)

Organism: Bos taurus
Category: Metabolic
Propagated by homology from PW464158

Summary
Cardiolipin (CL) is an important component of the inner mitochondrial membrane where it constitutes about 20% of the total lipid composition. It is essential for the optimal function of numerous enzymes that are involved in mitochondrial energy metabolism (Wikipedia). Cardiolipin biosynthesis occurs mainly in the mitochondria, but there also exists an alternative synthesis route for CDP-diacylglycerol that takes place in the endoplasmic reticulum. This second route may supplement this pathway. All membrane-localized enzymes are coloured dark green in the image. First, dihydroxyacetone phosphate (or glycerone phosphate) from glycolysis is used by the cytosolic enzyme glycerol-3-phosphate dehydrogenase [NAD(+)] to synthesize sn-glycerol 3-phosphate. Second, the mitochondrial outer membrane enzyme glycerol-3-phosphate acyltransferase esterifies an acyl-group to the sn-1 position of sn-glycerol 3-phosphate to form 1-acyl-sn-glycerol 3-phosphate (lysophosphatidic acid or LPA). Third, the enzyme 1-acyl-sn-glycerol-3-phosphate acyltransferase converts LPA into phosphatidic acid (PA or 1,2-diacyl-sn-glycerol 3-phosphate) by esterifying an acyl-group to the sn-2 position of the glycerol backbone. PA is then transferred to the inner mitochondrial membrane to continue cardiolipin synthesis. Fourth, magnesium-dependent phosphatidate cytidylyltransferase catalyzes the conversion of PA into CDP-diacylglycerol. Fifth, CDP-diacylglycerol--glycerol-3-phosphate 3-phosphatidyltransferase synthesizes phosphatidylglycerophosphate (PGP). Sixth, phosphatidylglycerophosphatase and protein-tyrosine phosphatase dephosphorylates PGP to form phosphatidylglycerol (PG). Last, cardiolipin synthase catalyzes the synthesis of cardiolipin by transferring a phosphatidyl group from a second CDP-diacylglycerol to PG. It requires a divalent metal cation cofactor.

Reactions among these elements
1. Dihydroxyacetone phosphate + NADH => Glycerol 3-phosphate + NAD; enzyme: Glycerol-3-phosphate dehydrogenase [NAD(+)], cytoplasmic (GPD1)
2. Isotetradecanoyl-CoA + Glycerol 3-phosphate => Coenzyme A + LysoPA(i-14:0/0:0); enzyme: Glycerol-3-phosphate acyltransferase
3. LysoPA(i-14:0/0:0) + Isohexadecanoyl-CoA => PA(i-14:0/i-16:0) + Coenzyme A; enzyme: 1-Acyl-sn-glycerol-3-phosphate acyltransferase epsilon
4. Cytidine triphosphate + PA(i-14:0/i-16:0) => Pyrophosphate + CDP-DG(i-14:0/i-16:0); enzyme: Phosphatidate cytidylyltransferase 2
5. CDP-DG(i-14:0/i-16:0) + Glycerol 3-phosphate => PGP(i-14:0/i-16:0) + Cytidine monophosphate; enzyme: CDP-diacylglycerol--glycerol-3-phosphate 3-phosphatidyltransferase, mitochondrial

Proteins
Glycerol-3-phosphate dehydrogenase [NAD(+)], cytoplasmic (GPD1, Q5EA88); Glycerol-3-phosphate dehydrogenase [NAD(+)], cytoplasmic (GPD1, Q2HJE6); Phosphatidate cytidylyltransferase 2 (CDS2, A0JNC1); CDP-diacylglycerol--glycerol-3-phosphate 3-phosphatidyltransferase, mitochondrial (PGS1, Q2KJ28); Glycerol-3-phosphate acyltransferase; 1-Acyl-sn-glycerol-3-phosphate acyltransferase epsilon; Phosphatidylglycerophosphatase and protein-tyrosine phosphatase 1; Cardiolipin synthase

Genes in the diagram
GPAM, AGPAT4, PTPMT1, CRLS1

Metabolites
CDP-DG(i-14:0/i-16:0); Coenzyme A; Cytidine monophosphate; Cytidine triphosphate; Dihydroxyacetone phosphate; Glycerol 3-phosphate; Hydrogen Ion; Isohexadecanoyl-CoA; Isotetradecanoyl-CoA; LysoPA(i-14:0/0:0); NAD; NADH; PA(i-14:0/i-16:0); PG(16:0/16:0); PGP(i-14:0/i-16:0); Phosphate; Pyrophosphate; Water